Path2Models BMID000000142441: Penicillin and cephalosporin biosynthesis
Organism: Pseudomonas aeruginosa M18
2 reactions and 3 genes.
The model assigns no subsystems; reactions are grouped by the KEGG pathway of their KEGG reaction, so a group may be only a fragment of its pathway. Arrows are two-way because the pipeline did not curate directions.

- H2O + penicillin ⇌ 6-aminopenicillanic acid zwitterion + fatty acid anion in the intracellular. Penicillin amidohydrolase (EC 3.5.1.11), encoded by PAM18_0300 or PAM18_3149.
- H2O + penicillin ⇌ penicilloic acid in the intracellular. Penicillin hydrolase (EC 3.5.2.6), encoded by PAM18_0829.

Genes: PAM18_0300, PAM18_3149, PAM18_0829